Pathway: Ribosome - Wolbachia endosymbiont of Chrysomya megacephala
KEGG pathway wem03010
Organism: Wolbachia endosymbiont of Chrysomya megacephala (Prokaryotes > Bacteria > Alphaproteobacteria > Wolbachia)
Derived from the reference map by orthology, which does not show that the pathway is active here.
Class: Genetic Information Processing > Translation

[Genes]
- CAI20_02800: 16S ribosomal RNA [K01977]
- CAI20_03240: 23S ribosomal RNA [K01980]
- rrf (CAI20_03245): 5S ribosomal RNA [K01985]
- CAI20_02670: 30S ribosomal protein S1 [K02945]
- CAI20_03680: 30S ribosomal protein S2 [K02967]
- CAI20_03355: 30S ribosomal protein S3 [K02982]
- CAI20_03920: 30S ribosomal protein S4 [K02986]
- CAI20_03410: 30S ribosomal protein S5 [K02988]
- CAI20_00665: 30S ribosomal protein S6 [K02990]
- CAI20_00180: 30S ribosomal protein S7 [K02992]
- CAI20_03395: 30S ribosomal protein S8 [K02994]
- CAI20_00410: 30S ribosomal protein S9 [K02996]
- CAI20_03320: 30S ribosomal protein S10 [K02946]
- CAI20_03435: 30S ribosomal protein S11 [K02948]
- CAI20_00185: 30S ribosomal protein S12 [K02950]
- CAI20_03430: 30S ribosomal protein S13 [K02952]
- CAI20_03390: 30S ribosomal protein S14 [K02954]
- CAI20_01535: 30S ribosomal protein S15 [K02956]
- CAI20_06050: 30S ribosomal protein S16 [K02959]
- CAI20_03370: 30S ribosomal protein S17 [K02961]
- CAI20_00660: 30S ribosomal protein S18 [K02963]
- CAI20_03345: 30S ribosomal protein S19 [K02965]
- CAI20_01920: 30S ribosomal protein S20 [K02968]
- CAI20_02015: 30S ribosomal protein S21 [K02970]
- CAI20_00145: 50S ribosomal protein L1 [K02863]
- CAI20_03340: 50S ribosomal protein L2 [K02886]
- CAI20_03325: 50S ribosomal protein L3 [K02906]
- CAI20_03330: 50S ribosomal protein L4 [K02926]
- CAI20_03385: 50S ribosomal protein L5 [K02931]
- CAI20_03400: 50S ribosomal protein L6 [K02933]
- CAI20_00655: 50S ribosomal protein L9 [K02939]
- CAI20_00140: 50S ribosomal protein L10 [K02864]
- CAI20_00150: 50S ribosomal protein L11 [K02867]
- CAI20_00135: 50S ribosomal protein L7/L12 [K02935]
- CAI20_00405: 50S ribosomal protein L13 [K02871]
- CAI20_03375: 50S ribosomal protein L14 [K02874]
- CAI20_03415: 50S ribosomal protein L15 [K02876]
- CAI20_03360: 50S ribosomal protein L16 [K02878]
- CAI20_03445: 50S ribosomal protein L17 [K02879]
- CAI20_03405: 50S ribosomal protein L18 [K02881]
- CAI20_02445: 50S ribosomal protein L19 [K02884]
- CAI20_00690: 50S ribosomal protein L20 [K02887]
- CAI20_03185: 50S ribosomal protein L21 [K02888]
- CAI20_03350: 50S ribosomal protein L22 [K02890]
- CAI20_03335: 50S ribosomal protein L23 [K02892]
- CAI20_03380: 50S ribosomal protein L24 [K02895]
- CAI20_02195: 50S ribosomal protein L25/general stress protein Ctc [K02897]
- CAI20_03190: 50S ribosomal protein L27 [K02899]
- CAI20_03900: 50S ribosomal protein L28 [K02902]
- CAI20_03365: 50S ribosomal protein L29 [K02904]
- CAI20_00740: 50S ribosomal protein L31 [K02909]
- CAI20_02605: 50S ribosomal protein L32 [K02911]
- CAI20_04265: 50S ribosomal protein L33 [K02913]
- CAI20_03260: 50S ribosomal protein L34 [K02914]
- CAI20_00695: 50S ribosomal protein L35 [K02916]
- CAI20_05865: 50S ribosomal protein L36 [K02919]
